Tetrahydrobiopterin metabolism in Escherichia coli KTE67
Subsystem of AGORA2 Escherichia coli KTE67, a genome-scale metabolic model of Escherichia coli KTE67, version 2.01. It holds 3 reactions and 2 genes.

- 6,7-dihydrobiopterin + proton + Nicotinamide adenine dinucleotide - reduced -> Nicotinamide adenine dinucleotide + 5,6,7,8-tetrahydrobiopterin in the cytosol. 6, 7-Dihydropteridine Reductase (EC 1.5.1.34), encoded by A1U7_RS15820.
- GTP + Water -> 7,8-dihydroneopterin 3-triphosphate(4-) + Formate + proton in the cytosol. GTP Cyclohydrolase I (EC 3.5.4.16), encoded by 1182674.3.3124_1.peg.
- 6,7-dihydrobiopterin + proton + Nicotinamide adenine dinucleotide phosphate - reduced -> Nicotinamide adenine dinucleotide phosphate + 5,6,7,8-tetrahydrobiopterin in the cytosol. NADPH:6, 7-Dihydropteridine Oxidoreductase Ec:1.5.1.34, encoded by A1U7_RS15820.

Genes: A1U7_RS15820, 1182674.3.3124_1.peg